# Cardiolipin Biosynthesis CL(8:0/i-13:0/i-15:0/17:0) (SMP0555849)

Organism: Bos taurus
Category: Metabolite Pathway / Metabolic
Propagated by homology from SMP0378223

## Summary
Cardiolipin (CL) is an important component of the inner mitochondrial membrane where it constitutes about 20% of the total lipid composition. It is essential for the optimal function of numerous enzymes that are involved in mitochondrial energy metabolism (Wikipedia). Cardiolipin biosynthesis occurs mainly in the mitochondria, but there also exists an alternative synthesis route for CDP-diacylglycerol that takes place in the endoplasmic reticulum. This second route may supplement this pathway. All membrane-localized enzymes are coloured dark green in the image. First, dihydroxyacetone phosphate (or glycerone phosphate) from glycolysis is used by the cytosolic enzyme glycerol-3-phosphate dehydrogenase [NAD(+)] to synthesize sn-glycerol 3-phosphate. Second, the mitochondrial outer membrane enzyme glycerol-3-phosphate acyltransferase esterifies an acyl-group to the sn-1 position of sn-glycerol 3-phosphate to form 1-acyl-sn-glycerol 3-phosphate (lysophosphatidic acid or LPA). Third, the enzyme 1-acyl-sn-glycerol-3-phosphate acyltransferase converts LPA into phosphatidic acid (PA or 1,2-diacyl-sn-glycerol 3-phosphate) by esterifying an acyl-group to the sn-2 position of the glycerol backbone. PA is then transferred to the inner mitochondrial membrane to continue cardiolipin synthesis. Fourth, magnesium-dependent phosphatidate cytidylyltransferase catalyzes the conversion of PA into CDP-diacylglycerol. Fifth, CDP-diacylglycerol--glycerol-3-phosphate 3-phosphatidyltransferase synthesizes phosphatidylglycerophosphate (PGP). Sixth, phosphatidylglycerophosphatase and protein-tyrosine phosphatase dephosphorylates PGP to form phosphatidylglycerol (PG). Last, cardiolipin synthase catalyzes the synthesis of cardiolipin by transferring a phosphatidyl group from a second CDP-diacylglycerol to PG. It requires a divalent metal cation cofactor.

## Reactions among these elements
1. Dihydroxyacetone phosphate + NADH => Glycerol 3-phosphate + NAD; catalyst: Glycerol-3-phosphate dehydrogenase [NAD(+)], cytoplasmic (GPD1)
2. Octanoyl-CoA + Glycerol 3-phosphate => Coenzyme A + LysoPA(8:0/0:0); catalyst: Glycerol-3-phosphate acyltransferase (GNPAT)
3. LysoPA(8:0/0:0) + Isotridecanoyl-CoA => Coenzyme A + PA(8:0/i-13:0); catalyst: 1-Acyl-sn-glycerol-3-phosphate acyltransferase epsilon

## Proteins
Glycerol-3-phosphate dehydrogenase [NAD(+)], cytoplasmic (GPD1, Q5EA88); Glycerol-3-phosphate dehydrogenase [NAD(+)], cytoplasmic (GPD1, Q2HJE6); Phosphatidate cytidylyltransferase 2 (CDS2, A0JNC1); CDP-diacylglycerol--glycerol-3-phosphate 3-phosphatidyltransferase, mitochondrial (PGS1, Q2KJ28); Glycerol-3-phosphate acyltransferase; 1-Acyl-sn-glycerol-3-phosphate acyltransferase epsilon; Phosphatidylglycerophosphatase and protein-tyrosine phosphatase 1; Cardiolipin synthase

## Genes in the diagram
GPAM, AGPAT4, PTPMT1, CRLS1

## Metabolites
Coenzyme A; Cytidine monophosphate; Cytidine triphosphate; Dihydroxyacetone phosphate; Glycerol 3-phosphate; Hydrogen Ion; Isotridecanoyl-CoA; LysoPA(8:0/0:0); NAD; NADH; Octanoyl-CoA; PA(8:0/i-13:0); PG(16:0/16:0); Phosphate; Pyrophosphate; Water

## References
PMID 16305752, PMID 16276094, PMID 19393038